One subsystem of AGORA2 Streptococcus agalactiae STIR CD 17, a genome-scale metabolic model of Streptococcus agalactiae STIR CD 17, version 2.01: 6 reactions and 5 genes.

- D-Erythrose 4-phosphate + H2O + NAD+ <=> 4-Phospho-D-erythronate + 2 H+ + NADH in the cytosol. Erythrose 4-phosphate dehydrogenase (EC 1.2.1.72), encoded by 1097670.3.393.peg.
- 4-Phospho-D-erythronate + NAD+ <=> H+ + NADH + 2-Oxo-3-hydroxy-4-phosphobutanoate in the cytosol. Erythronate 4-phosphate (4per) dehydrogenase (EC 1.1.1.290), encoded by 1097670.3.1421_4.peg.
- L-glutamate + 2-Oxo-3-hydroxy-4-phosphobutanoate <=> 2-Oxoglutarate + O-Phospho-4-hydroxy-L-threonine in the cytosol. O-Phospho-4-hydroxy-L-threonine:2-oxoglutarate aminotransferase (EC 2.6.1.52), encoded by 1097670.3.1423.peg.
- H2O + O-Phospho-4-hydroxy-L-threonine => 4-Hydroxy-L-threonine + phosphate in the cytosol. 4-Hydroxy-L-threonine synthase (EC 4.2.3.1), encoded by M3M_RS15745.
- Glyceraldehyde 3-phosphate + L-glutamine + D-ribulose 5-phosphate(2-) => L-glutamate + 3 H2O + H+ + phosphate + Pyridoxal 5-phosphate in the cytosol. Pyridoxine biosynthesis glutamine amidotransferase (EC 2.4.2.-), no gene assigned.
- ATP + Pyridoxal => ADP + H+ + Pyridoxal 5-phosphate in the cytosol. Pyridoxal Kinase (EC 2.7.1.35), encoded by 1097670.3.913_12.peg.

Genes: M3M_RS15745, 1097670.3.393.peg, 1097670.3.1423.peg, 1097670.3.1421_4.peg, 1097670.3.913_12.peg

Subsystem: Vitamin B6 metabolism